Lactobacillus rhamnosus PEL5 (Tjmoutinho/Lactobacillus): Transport
Organism: Lacticaseibacillus rhamnosus
108 reactions and 107 genes.
The model file names no subsystems; reactions are grouped by the subsystem or pathway that their identifiers have in BiGG, VMH, KEGG or MetaCyc, so a group may be only a fragment of its pathway.

reaction | equation | compartment | EC | gene rule | PMID
rxn10118_c: hydrogenase (ubiquinone-8: 2 protons) | 2 H+ [cytosol] + H2 [cytosol] + Ubiquinone-8 [cytosol] → 2 H+ [extracellular] + Ubiquinol-8 [cytosol] | several | 1.18.99.1 | 1457395_._3_._peg_._1093 or 1457395_._3_._peg_._1931 or 1457395_._3_._peg_._1932 | -
rxn05614_c: L-methionine R-oxide transport via ABC system | H2O [cytosol] + ATP [cytosol] + L-methionine R-oxide [extracellular] → ADP [cytosol] + Phosphate [cytosol] + H+ [cytosol] + L-methionine R-oxide [cytosol] | several | - | (1457395_._3_._peg_._141 or 1457395_._3_._peg_._143 or 1457395_._3_._peg_._1967 or 1457395_._3_._peg_._2813) and 1457395_._3_._peg_._145 | -
rxn10344_c: Lead (Pb+2) ABC transporter | H2O [cytosol] + ATP [cytosol] + Pb [cytosol] → ADP [cytosol] + Phosphate [cytosol] + H+ [cytosol] + Pb [extracellular] | several | - | 1457395_._3_._peg_._1224 or 1457395_._3_._peg_._622 | -
rxn05582_c: glycine transport in/out via proton symport | Glycine [extracellular] + H+ [extracellular] ⇌ Glycine [cytosol] + H+ [cytosol] | several | 2.A.3.1.- | 1457395_._3_._peg_._1825 | -
rxn05542_c: oligopeptide-transporting ATPase | H2O [cytosol] + ATP [cytosol] + L-alanylglycine [extracellular] → ADP [cytosol] + Phosphate [cytosol] + H+ [cytosol] + L-alanylglycine [cytosol] | several | 3.6.3.23, 3.A.1.5.- | (1457395_._3_._peg_._1598 or 1457395_._3_._peg_._1740 or 1457395_._3_._peg_._514) or (1457395_._3_._peg_._1596 or 1457395_._3_._peg_._1737 or 1457395_._3_._peg_._516) or (1457395_._3_._peg_._1599 or 1457395_._3_._peg_._1739 or 1457395_._3_._peg_._515) or (1457395_._3_._peg_._1332 or 1457395_._3_._peg_._1595 or 1457395_._3_._peg_._1666 or 1457395_._3_._peg_._171 or 1457395_._3_._peg_._2431 or 1457395_._3_._peg_._518) | -
rxn05545_c: Dipeptide transport via ABC system (ala-thr) | H2O [cytosol] + ATP [cytosol] + ala-L-Thr-L [extracellular] → ADP [cytosol] + Phosphate [cytosol] + H+ [cytosol] + ala-L-Thr-L [cytosol] | several | 3.A.1.5.- | (1457395_._3_._peg_._1598 or 1457395_._3_._peg_._1740 or 1457395_._3_._peg_._514) or (1457395_._3_._peg_._1596 or 1457395_._3_._peg_._1737 or 1457395_._3_._peg_._516) or (1457395_._3_._peg_._1599 or 1457395_._3_._peg_._1739 or 1457395_._3_._peg_._515) or (1457395_._3_._peg_._1332 or 1457395_._3_._peg_._1595 or 1457395_._3_._peg_._1666 or 1457395_._3_._peg_._171 or 1457395_._3_._peg_._2431 or 1457395_._3_._peg_._518) | -
rxn05541_c: Dipeptide transport via ABC system (ala-glu) | H2O [cytosol] + ATP [cytosol] + ala-L-glu-L [extracellular] → ADP [cytosol] + Phosphate [cytosol] + H+ [cytosol] + ala-L-glu-L [cytosol] | several | 3.A.1.5.- | (1457395_._3_._peg_._1598 or 1457395_._3_._peg_._1740 or 1457395_._3_._peg_._514) or (1457395_._3_._peg_._1596 or 1457395_._3_._peg_._1737 or 1457395_._3_._peg_._516) or (1457395_._3_._peg_._1599 or 1457395_._3_._peg_._1739 or 1457395_._3_._peg_._515) or (1457395_._3_._peg_._1332 or 1457395_._3_._peg_._1595 or 1457395_._3_._peg_._1666 or 1457395_._3_._peg_._171 or 1457395_._3_._peg_._2431 or 1457395_._3_._peg_._518) | -
rxn05647_c: salicin transport via PEP:Pyr PTS | Phosphoenolpyruvate [cytosol] + Salicin [extracellular] ⇌ Pyruvate [cytosol] + Salicin-6P [cytosol] | several | - | (1457395_._3_._peg_._10 or 1457395_._3_._peg_._2555) and (1457395_._3_._peg_._10 or 1457395_._3_._peg_._2555) and (1457395_._3_._peg_._10 or 1457395_._3_._peg_._2555) and (1457395_._3_._peg_._1204 or 1457395_._3_._peg_._1205) | -
rxn05569_c: D-glucosamine transport via PEP:Pyr PTS | Phosphoenolpyruvate [cytosol] + GLUM [extracellular] ⇌ Pyruvate [cytosol] + D-Glucosamine phosphate [cytosol] | several | - | 1457395_._3_._peg_._1204 or 1457395_._3_._peg_._1205 | -
rxn05560_c: D-fructose transport via PEP:Pyr PTS | Phosphoenolpyruvate [cytosol] + D-Fructose [extracellular] ⇌ Pyruvate [cytosol] + D-fructose-1-phosphate [cytosol] | several | - | (1457395_._3_._peg_._1204 or 1457395_._3_._peg_._1205) and 1457395_._3_._peg_._1436 and 1457395_._3_._peg_._1436 and 1457395_._3_._peg_._1436 | -
rxn05617_c: mannitol transport via PEP:Pyr PTS | Phosphoenolpyruvate [cytosol] + D-Mannitol [extracellular] ⇌ Pyruvate [cytosol] + D-mannitol-1-phosphate [cytosol] | several | - | (1457395_._3_._peg_._1204 or 1457395_._3_._peg_._1205) and 1457395_._3_._peg_._1981 and 1457395_._3_._peg_._1981 and 1457395_._3_._peg_._1983 | -
rxn05607_c: maltose transport via PEP:Pyr PTS | Phosphoenolpyruvate [cytosol] + Maltose [extracellular] ⇌ Pyruvate [cytosol] + maltose-6-phosphate [cytosol] | several | - | (1457395_._3_._peg_._1204 or 1457395_._3_._peg_._1205) and 1457395_._3_._peg_._2152 and 1457395_._3_._peg_._2152 | -
rxn05655_c: sucrose transport via PEP:Pyr PTS | Phosphoenolpyruvate [cytosol] + Sucrose [extracellular] ⇌ Pyruvate [cytosol] + 6-Phosphosucrose [cytosol] | several | - | (1457395_._3_._peg_._1204 or 1457395_._3_._peg_._1205) and (1457395_._3_._peg_._556 or 1457395_._3_._peg_._557) and (1457395_._3_._peg_._556 or 1457395_._3_._peg_._557) | -
rxn05567_c: Galactitol transport via PEP:Pyr PTS | Phosphoenolpyruvate [cytosol] + Dulcose [extracellular] ⇌ Pyruvate [cytosol] + Galactitol 1-phosphate [cytosol] | several | - | (1457395_._3_._peg_._1204 or 1457395_._3_._peg_._1205) and (1457395_._3_._peg_._1287 or 1457395_._3_._peg_._2348) and 1457395_._3_._peg_._2349 and 1457395_._3_._peg_._2416 | -
rxn05485_c: N-Acetyl-D-glucosamine transport via PEP:Pyr PTS | Phosphoenolpyruvate [cytosol] + N-Acetyl-D-glucosamine [extracellular] ⇌ Pyruvate [cytosol] + N-Acetyl-D-glucosamine 6-phosphate [cytosol] | several | - | 1457395_._3_._peg_._1204 or 1457395_._3_._peg_._1205 | -
rxn05501_c: arbutin transport via PEP:Pyr PTS | Phosphoenolpyruvate [cytosol] + Ursin [extracellular] ⇌ Pyruvate [cytosol] + Arbutin-6P [cytosol] | several | - | (1457395_._3_._peg_._10 or 1457395_._3_._peg_._2555) and (1457395_._3_._peg_._10 or 1457395_._3_._peg_._2555) and (1457395_._3_._peg_._10 or 1457395_._3_._peg_._2555) and (1457395_._3_._peg_._1204 or 1457395_._3_._peg_._1205) | -
rxn10865_c: Lactose transport via PEP:Pyr PTS | Phosphoenolpyruvate [cytosol] + LACT [extracellular] ⇌ Pyruvate [cytosol] + Lactose-6-phosphate [cytosol] | several | - | 1457395_._3_._peg_._413 or 1457395_._3_._peg_._416 or 1457395_._3_._peg_._413 | -
rxn10184_c: D-sorbitol transport via PEP:Pyr PTS | Phosphoenolpyruvate [cytosol] + Sorbitol [extracellular] ⇌ Pyruvate [cytosol] + Sorbitol 6-phosphate [cytosol] | several | - | (1457395_._3_._peg_._1204 or 1457395_._3_._peg_._1205) and 1457395_._3_._peg_._2167 and 1457395_._3_._peg_._2169 | -
rxn05610_c: D-mannose transport via PEP:Pyr PTS | Phosphoenolpyruvate [cytosol] + D-Mannose [extracellular] ⇌ Pyruvate [cytosol] + D-mannose-6-phosphate [cytosol] | several | - | 1457395_._3_._peg_._1370 or ((1457395_._3_._peg_._1204 or 1457395_._3_._peg_._1205) and (1457395_._3_._peg_._1372 or 1457395_._3_._peg_._2199) and (1457395_._3_._peg_._1372 or 1457395_._3_._peg_._2199) and 1457395_._3_._peg_._1371) | -
rxn05226_c: D-glucose transport via PEP:Pyr PTS | D-Glucose [extracellular] + Phosphoenolpyruvate [cytosol] ⇌ Pyruvate [cytosol] + D-glucose-6-phosphate [cytosol] | several | - | (1457395_._3_._peg_._1204 or 1457395_._3_._peg_._1205) or (1457395_._3_._peg_._2152 and 1457395_._3_._peg_._2152) | -
rxn02005_c: trehalose transport via PEP:Pyr PTS | Phosphoenolpyruvate [cytosol] + TRHL [extracellular] ⇌ Pyruvate [cytosol] + Trehalose 6-phosphate [cytosol] | several | - | (1457395_._3_._peg_._1204 or 1457395_._3_._peg_._1205) and 1457395_._3_._peg_._365 and 1457395_._3_._peg_._365 | -
rxn05518_c: cellobiose transport via PEP:Pyr PTS | Phosphoenolpyruvate [cytosol] + CELB [extracellular] ⇌ Pyruvate [cytosol] + cellobiose 6-phoshate [cytosol] | several | - | ((1457395_._3_._peg_._1354 or 1457395_._3_._peg_._1706 or 1457395_._3_._peg_._529) and (1457395_._3_._peg_._1357 or 1457395_._3_._peg_._1708 or 1457395_._3_._peg_._2345 or 1457395_._3_._peg_._525)) or (1457395_._3_._peg_._1135 or 1457395_._3_._peg_._1356 or 1457395_._3_._peg_._1709 or 1457395_._3_._peg_._2344) | -
rxn05516_c: Cadmium-translocating P-type ATPase | H2O [cytosol] + ATP [cytosol] + Cd2+ [cytosol] → ADP [cytosol] + Phosphate [cytosol] + H+ [cytosol] + Cd2+ [extracellular] | several | 3.6.3.3, 3.6.3.46, 3.A.3.-.- | 1457395_._3_._peg_._1224 or 1457395_._3_._peg_._622 | -
rxn05158_c: ATP phosphohydrolase (glycerol-3-phosphate-importing) | H2O [cytosol] + ATP [cytosol] + Glycerol-3-phosphate [extracellular] → ADP [cytosol] + Phosphate [cytosol] + H+ [cytosol] + Glycerol-3-phosphate [cytosol] | several | 3.6.3.20, 7.6.2.j | 1457395_._3_._peg_._1303 or 1457395_._3_._peg_._1301 or 1457395_._3_._peg_._1302 | -
rxn05319_c: H2Ot5 | H2O [cytosol] → H2O [extracellular] | several | - | - | -
rxn05539_c: oligopeptide-transporting ATPase | H2O [cytosol] + ATP [cytosol] + Cys-Gly [extracellular] → ADP [cytosol] + Phosphate [cytosol] + H+ [cytosol] + Cys-Gly [cytosol] | several | 3.6.3.23, 3.A.1.5.- | (1457395_._3_._peg_._1598 or 1457395_._3_._peg_._1740 or 1457395_._3_._peg_._514) or (1457395_._3_._peg_._1596 or 1457395_._3_._peg_._1737 or 1457395_._3_._peg_._516) or (1457395_._3_._peg_._1599 or 1457395_._3_._peg_._1739 or 1457395_._3_._peg_._515) or (1457395_._3_._peg_._1332 or 1457395_._3_._peg_._1595 or 1457395_._3_._peg_._1666 or 1457395_._3_._peg_._171 or 1457395_._3_._peg_._2431 or 1457395_._3_._peg_._518) | -
rxn05571_c: D-gluconate transport via proton symport, reversible | H+ [extracellular] + GLCN [extracellular] ⇌ H+ [cytosol] + GLCN [cytosol] | several | - | 1457395_._3_._peg_._1882 | -
rxn05466_c: Ammonia transport via diffusion | NH3 [extracellular] ⇌ NH3 [cytosol] | several | - | 1457395_._3_._peg_._394 | -
rxn05585_c: hexanesulfonate transport via ABC system | H2O [cytosol] + ATP [cytosol] + hexanesulfonate [extracellular] → ADP [cytosol] + Phosphate [cytosol] + H+ [cytosol] + hexanesulfonate [cytosol] | several | - | 1457395_._3_._peg_._347 | -
rxn05555_c: iron (II) transport via ABC system | H2O [cytosol] + ATP [cytosol] + Fe2+ [extracellular] → ADP [cytosol] + Phosphate [cytosol] + H+ [cytosol] + Fe2+ [cytosol] | several | - | 1457395_._3_._peg_._2588 | -
rxn05535_c: oligopeptide-transporting ATPase | H2O [cytosol] + ATP [cytosol] + Gly-Met [extracellular] → ADP [cytosol] + Phosphate [cytosol] + H+ [cytosol] + Gly-Met [cytosol] | several | 3.6.3.23, 3.A.1.5.- | (1457395_._3_._peg_._1598 or 1457395_._3_._peg_._1740 or 1457395_._3_._peg_._514) or (1457395_._3_._peg_._1596 or 1457395_._3_._peg_._1737 or 1457395_._3_._peg_._516) or (1457395_._3_._peg_._1599 or 1457395_._3_._peg_._1739 or 1457395_._3_._peg_._515) or (1457395_._3_._peg_._1332 or 1457395_._3_._peg_._1595 or 1457395_._3_._peg_._1666 or 1457395_._3_._peg_._171 or 1457395_._3_._peg_._2431 or 1457395_._3_._peg_._518) | -
rxn05145_c: phosphate-transporting ATPase | H2O [cytosol] + ATP [cytosol] + Phosphate [extracellular] ⇌ ADP [cytosol] + 2 Phosphate [cytosol] + H+ [cytosol] | several | 3.6.3.27, 3.A.1.7.-, 7.3.2.1 | (1457395_._3_._peg_._1039 or 1457395_._3_._peg_._2097) and (1457395_._3_._peg_._1042 or 1457395_._3_._peg_._1043) and 1457395_._3_._peg_._1040 and 1457395_._3_._peg_._1041 | -
rxn05219_c: nonpolar-amino-acid-transporting ATPase | H2O [cytosol] + ATP [cytosol] + L-Methionine [extracellular] → ADP [cytosol] + Phosphate [cytosol] + L-Methionine [cytosol] + H+ [cytosol] | several | 3.6.3.22 | (1457395_._3_._peg_._141 or 1457395_._3_._peg_._143 or 1457395_._3_._peg_._1967 or 1457395_._3_._peg_._2813) and 1457395_._3_._peg_._145 | -
rxn10113_c: cytochrome oxidase bo3 (ubiquinol-8: 2.5 protons) | 0.5 O2 [cytosol] + 2.5 H+ [cytosol] + Ubiquinol-8 [cytosol] → H2O [cytosol] + 2.5 H+ [extracellular] + Ubiquinone-8 [cytosol] | several | - | (1457395_._3_._peg_._1092 or 1457395_._3_._peg_._1931 or 1457395_._3_._peg_._1932) and (1457395_._3_._peg_._1093 or 1457395_._3_._peg_._1931 or 1457395_._3_._peg_._1932) | -
rxn05184_c: Choline ABC transport | H2O [cytosol] + ATP [cytosol] + Choline sulfate [extracellular] → ADP [cytosol] + Phosphate [cytosol] + H+ [cytosol] + Choline sulfate [cytosol] | several | - | 1457395_._3_._peg_._680 | -
rxn05150_c: zinc transport via ABC system | H2O [cytosol] + ATP [cytosol] + Zn2+ [extracellular] → ADP [cytosol] + Phosphate [cytosol] + Zn2+ [cytosol] + H+ [cytosol] | several | 3.A.1.15.-, 7.2.2.s | 1457395_._3_._peg_._1874 | -
rxn05159_c: choline transport via ABC system | H2O [cytosol] + ATP [cytosol] + Choline [extracellular] → ADP [cytosol] + Phosphate [cytosol] + H+ [cytosol] + Choline [cytosol] | several | - | 1457395_._3_._peg_._680 | -
rxn05533_c: oligopeptide-transporting ATPase | H2O [cytosol] + ATP [cytosol] + ala-L-asp-L [extracellular] → ADP [cytosol] + Phosphate [cytosol] + H+ [cytosol] + ala-L-asp-L [cytosol] | several | 3.6.3.23, 3.A.1.5.- | (1457395_._3_._peg_._1598 or 1457395_._3_._peg_._1740 or 1457395_._3_._peg_._514) or (1457395_._3_._peg_._1596 or 1457395_._3_._peg_._1737 or 1457395_._3_._peg_._516) or (1457395_._3_._peg_._1599 or 1457395_._3_._peg_._1739 or 1457395_._3_._peg_._515) or (1457395_._3_._peg_._1332 or 1457395_._3_._peg_._1595 or 1457395_._3_._peg_._1666 or 1457395_._3_._peg_._171 or 1457395_._3_._peg_._2431 or 1457395_._3_._peg_._518) | -
rxn05612_c: melibiose transport in via symport | H+ [extracellular] + Melibiose [extracellular] ⇌ H+ [cytosol] + Melibiose [cytosol] | several | - | 1457395_._3_._peg_._2582 | -
rxn05552_c: ethanesulfonate transport via ABC system | H2O [cytosol] + ATP [cytosol] + ethanesulfonate [extracellular] → ADP [cytosol] + Phosphate [cytosol] + H+ [cytosol] + ethanesulfonate [cytosol] | several | - | 1457395_._3_._peg_._347 | -
rxn05172_c: ATP phosphohydrolase (taurine-importing) | H2O [cytosol] + ATP [cytosol] + Taurine [extracellular] → ADP [cytosol] + Phosphate [cytosol] + H+ [cytosol] + Taurine [cytosol] | several | 3.6.3.36, 3.A.1.17.- | 1457395_._3_._peg_._347 or 1457395_._3_._peg_._1695 | -
rxn12850_c: Gly-Phe ABC transporters | H2O [cytosol] + ATP [cytosol] + Gly-Phe [extracellular] → ADP [cytosol] + Phosphate [cytosol] + H+ [cytosol] + Gly-Phe [cytosol] | several | 3.A.1.5.- | (1457395_._3_._peg_._1598 or 1457395_._3_._peg_._1740 or 1457395_._3_._peg_._514) or (1457395_._3_._peg_._1596 or 1457395_._3_._peg_._1737 or 1457395_._3_._peg_._516) or (1457395_._3_._peg_._1599 or 1457395_._3_._peg_._1739 or 1457395_._3_._peg_._515) or (1457395_._3_._peg_._1332 or 1457395_._3_._peg_._1595 or 1457395_._3_._peg_._1666 or 1457395_._3_._peg_._171 or 1457395_._3_._peg_._2431 or 1457395_._3_._peg_._518) | -
rxn05649_c: D-serine transport via proton symport | H+ [extracellular] + D-Serine [extracellular] ⇌ H+ [cytosol] + D-Serine [cytosol] | several | 2.A.3.1.- | 1457395_._3_._peg_._1825 | -
rxn05307_c: SERt2 | L-Serine [extracellular] + H+ [extracellular] ⇌ L-Serine [cytosol] + H+ [cytosol] | several | 2.A.42.-.- | 1457395_._3_._peg_._1825 | -
rxn05671_c: D-xylose transport in via proton symport | H+ [extracellular] + Xylose [extracellular] ⇌ H+ [cytosol] + Xylose [cytosol] | several | - | 1457395_._3_._peg_._2011 | -
rxn05183_c: D-methionine transport via ABC system | H2O [cytosol] + ATP [cytosol] + D-Methionine [extracellular] → ADP [cytosol] + Phosphate [cytosol] + H+ [cytosol] + D-Methionine [cytosol] | several | 7.4.2.j | (1457395_._3_._peg_._141 or 1457395_._3_._peg_._143 or 1457395_._3_._peg_._1967 or 1457395_._3_._peg_._2813) and 1457395_._3_._peg_._145 | -
rxn05193_c: Butyro-betaine ABC transport | H2O [cytosol] + ATP [cytosol] + Butyro-betaine [extracellular] → ADP [cytosol] + Phosphate [cytosol] + H+ [cytosol] + Butyro-betaine [cytosol] | several | - | (1457395_._3_._peg_._601 or 1457395_._3_._peg_._861) and (1457395_._3_._peg_._602 or 1457395_._3_._peg_._861) and (1457395_._3_._peg_._603 or 1457395_._3_._peg_._862) | -
rxn12848_c: Gly-Cys ABC transporters | H2O [cytosol] + ATP [cytosol] + Gly-Cys [extracellular] → ADP [cytosol] + Phosphate [cytosol] + H+ [cytosol] + Gly-Cys [cytosol] | several | 3.A.1.5.- | (1457395_._3_._peg_._1598 or 1457395_._3_._peg_._1740 or 1457395_._3_._peg_._514) or (1457395_._3_._peg_._1596 or 1457395_._3_._peg_._1737 or 1457395_._3_._peg_._516) or (1457395_._3_._peg_._1599 or 1457395_._3_._peg_._1739 or 1457395_._3_._peg_._515) or (1457395_._3_._peg_._1332 or 1457395_._3_._peg_._1595 or 1457395_._3_._peg_._1666 or 1457395_._3_._peg_._171 or 1457395_._3_._peg_._2431 or 1457395_._3_._peg_._518) | -
rxn05202_c: Xanthine ion-coupled transport | H+ [extracellular] + XAN [extracellular] ⇌ H+ [cytosol] + XAN [cytosol] | several | 2.A.40.-.- | 1457395_._3_._peg_._25 | -
rxn05547_c: oligopeptide-transporting ATPase | H2O [cytosol] + ATP [cytosol] + Gly-Gln [extracellular] → ADP [cytosol] + Phosphate [cytosol] + H+ [cytosol] + Gly-Gln [cytosol] | several | 3.6.3.23, 3.A.1.5.- | (1457395_._3_._peg_._1598 or 1457395_._3_._peg_._1740 or 1457395_._3_._peg_._514) or (1457395_._3_._peg_._1596 or 1457395_._3_._peg_._1737 or 1457395_._3_._peg_._516) or (1457395_._3_._peg_._1599 or 1457395_._3_._peg_._1739 or 1457395_._3_._peg_._515) or (1457395_._3_._peg_._1332 or 1457395_._3_._peg_._1595 or 1457395_._3_._peg_._1666 or 1457395_._3_._peg_._171 or 1457395_._3_._peg_._2431 or 1457395_._3_._peg_._518) | -
rxn05645_c: riboflavin transport in via proton symport | H+ [extracellular] + Riboflavin [extracellular] ⇌ H+ [cytosol] + Riboflavin [cytosol] | several | - | 1457395_._3_._peg_._1460 | -
rxn05608_c: ATP phosphohydrolase (disaccharide-importing) | H2O [cytosol] + ATP [cytosol] + Amylotriose [extracellular] → ADP [cytosol] + Phosphate [cytosol] + H+ [cytosol] + Amylotriose [cytosol] | several | 3.6.3.18 | 1457395_._3_._peg_._2785 | -
rxn05494_c: D-alanine transport via proton symport | H+ [extracellular] + D-Alanine [extracellular] ⇌ H+ [cytosol] + D-Alanine [cytosol] | several | 2.A.3.1.- | 1457395_._3_._peg_._1825 or 1457395_._3_._peg_._1825 | -
rxn05170_c: Maltose-ABC transport | H2O [cytosol] + ATP [cytosol] + Maltose [extracellular] → ADP [cytosol] + Phosphate [cytosol] + H+ [cytosol] + Maltose [cytosol] | several | 3.6.3.18, 3.6.3.19, 3.A.1.1.- | 1457395_._3_._peg_._2785 | -
rxn05594_c: Isethionate transport via ABC system | H2O [cytosol] + ATP [cytosol] + Isethionate [extracellular] → ADP [cytosol] + Phosphate [cytosol] + H+ [cytosol] + Isethionate [cytosol] | several | - | 1457395_._3_._peg_._347 | -
rxn05512_c: butanesulfonate transport via ABC system | H2O [cytosol] + ATP [cytosol] + butanesulfonate [extracellular] → ADP [cytosol] + Phosphate [cytosol] + H+ [cytosol] + butanesulfonate [cytosol] | several | - | 1457395_._3_._peg_._347 | -
rxn09674_c: L-lysine reversible transport via proton symport | L-Lysine [extracellular] + H+ [extracellular] ⇌ L-Lysine [cytosol] + H+ [cytosol] | several | - | 1457395_._3_._peg_._1790 or 1457395_._3_._peg_._2477 | -
rxn05181_c: Glycine betaine transport via ABC system | H2O [cytosol] + ATP [cytosol] + BET [extracellular] → ADP [cytosol] + Phosphate [cytosol] + H+ [cytosol] + BET [cytosol] | several | 3.A.1.12.- | ((1457395_._3_._peg_._601 or 1457395_._3_._peg_._861) and (1457395_._3_._peg_._602 or 1457395_._3_._peg_._861) and (1457395_._3_._peg_._603 or 1457395_._3_._peg_._862)) or (1457395_._3_._peg_._603 or 1457395_._3_._peg_._862) | -
rxn12851_c: Gly-Try ABC transporters | H2O [cytosol] + ATP [cytosol] + Gly-Tyr [extracellular] → ADP [cytosol] + Phosphate [cytosol] + H+ [cytosol] + Gly-Tyr [cytosol] | several | 3.A.1.5.- | (1457395_._3_._peg_._1598 or 1457395_._3_._peg_._1740 or 1457395_._3_._peg_._514) or (1457395_._3_._peg_._1596 or 1457395_._3_._peg_._1737 or 1457395_._3_._peg_._516) or (1457395_._3_._peg_._1599 or 1457395_._3_._peg_._1739 or 1457395_._3_._peg_._515) or (1457395_._3_._peg_._1332 or 1457395_._3_._peg_._1595 or 1457395_._3_._peg_._1666 or 1457395_._3_._peg_._171 or 1457395_._3_._peg_._2431 or 1457395_._3_._peg_._518) | -
rxn05195_c: ATP phosphohydrolase (ferric-ion-transporting) | H2O [cytosol] + ATP [cytosol] + fe3 [extracellular] → ADP [cytosol] + Phosphate [cytosol] + H+ [cytosol] + fe3 [cytosol] | several | 3.6.3.30, 7.2.2.e | - | -
rxn05209_c: Proton sodium antiport | H+ [cytosol] + Na+ [extracellular] ⇌ H+ [extracellular] + Na+ [cytosol] | several | - | (1457395_._3_._peg_._1490 or 1457395_._3_._peg_._2728) or 1457395_._3_._peg_._379 or 1457395_._3_._peg_._379 | -
rxn05618_c: manganese transport in via proton symport | Mn2+ [extracellular] + H+ [extracellular] → Mn2+ [cytosol] + H+ [cytosol] | several | 2.A.55.-.- | 1457395_._3_._peg_._2280 or 1457395_._3_._peg_._318 | -
rxn10474_c: cobalt transport in/out via permease (no H+) | Co2+ [cytosol] ⇌ Co2+ [extracellular] | several | - | 1457395_._3_._peg_._1007 or 1457395_._3_._peg_._490 | -
rxn05504_c: arsenobetaine transport in via ABC system | H2O [cytosol] + ATP [cytosol] + ARSENOBETAINE [extracellular] → ADP [cytosol] + Phosphate [cytosol] + H+ [cytosol] + ARSENOBETAINE [cytosol] | several | - | (1457395_._3_._peg_._601 or 1457395_._3_._peg_._861) and (1457395_._3_._peg_._602 or 1457395_._3_._peg_._861) and (1457395_._3_._peg_._603 or 1457395_._3_._peg_._862) | -
rxn05613_c: L-methionine S-oxide transport via ABC system | H2O [cytosol] + ATP [cytosol] + L-Methionine S-oxide [extracellular] → ADP [cytosol] + Phosphate [cytosol] + H+ [cytosol] + L-Methionine S-oxide [cytosol] | several | - | (1457395_._3_._peg_._141 or 1457395_._3_._peg_._143 or 1457395_._3_._peg_._1967 or 1457395_._3_._peg_._2813) and 1457395_._3_._peg_._145 | -
rxn10343_c: Mercury (Hg+2) ABC transporter | H2O [cytosol] + ATP [cytosol] + Hg2+ [cytosol] → ADP [cytosol] + Phosphate [cytosol] + H+ [cytosol] + Hg2+ [extracellular] | several | - | 1457395_._3_._peg_._1224 or 1457395_._3_._peg_._622 | -
rxn05544_c: oligopeptide-transporting ATPase | H2O [cytosol] + ATP [cytosol] + Ala-Leu [extracellular] → ADP [cytosol] + Phosphate [cytosol] + H+ [cytosol] + Ala-Leu [cytosol] | several | 3.6.3.23, 3.A.1.5.- | (1457395_._3_._peg_._1598 or 1457395_._3_._peg_._1740 or 1457395_._3_._peg_._514) or (1457395_._3_._peg_._1596 or 1457395_._3_._peg_._1737 or 1457395_._3_._peg_._516) or (1457395_._3_._peg_._1599 or 1457395_._3_._peg_._1739 or 1457395_._3_._peg_._515) or (1457395_._3_._peg_._1332 or 1457395_._3_._peg_._1595 or 1457395_._3_._peg_._1666 or 1457395_._3_._peg_._171 or 1457395_._3_._peg_._2431 or 1457395_._3_._peg_._518) | -
rxn05599_c: cysteate transport via ABC system | H2O [cytosol] + ATP [cytosol] + L-Cysteate [extracellular] → ADP [cytosol] + Phosphate [cytosol] + H+ [cytosol] + L-Cysteate [cytosol] | several | - | 1457395_._3_._peg_._347 | -
rxn05537_c: oligopeptide-transporting ATPase | H2O [cytosol] + ATP [cytosol] + gly-asp-L [extracellular] → ADP [cytosol] + Phosphate [cytosol] + H+ [cytosol] + gly-asp-L [cytosol] | several | 3.6.3.23 | (1457395_._3_._peg_._1598 or 1457395_._3_._peg_._1740 or 1457395_._3_._peg_._514) or (1457395_._3_._peg_._1596 or 1457395_._3_._peg_._1737 or 1457395_._3_._peg_._516) or (1457395_._3_._peg_._1599 or 1457395_._3_._peg_._1739 or 1457395_._3_._peg_._515) or (1457395_._3_._peg_._1332 or 1457395_._3_._peg_._1595 or 1457395_._3_._peg_._1666 or 1457395_._3_._peg_._171 or 1457395_._3_._peg_._2431 or 1457395_._3_._peg_._518) | -
rxn05620_c: MOPS transport via ABC system | H2O [cytosol] + ATP [cytosol] + MOPS [extracellular] → ADP [cytosol] + Phosphate [cytosol] + H+ [cytosol] + MOPS [cytosol] | several | - | 1457395_._3_._peg_._347 | -
rxn10806_c: cytochrome oxidase bd (menaquinol-8: 2 protons) | 0.5 O2 [cytosol] + 2 H+ [cytosol] + Menaquinol 8 [cytosol] → H2O [cytosol] + 2 H+ [extracellular] + Menaquinone 8 [cytosol] | several | - | (1457395_._3_._peg_._1093 or 1457395_._3_._peg_._1931 or 1457395_._3_._peg_._1932) or (1457395_._3_._peg_._1092 or 1457395_._3_._peg_._1931 or 1457395_._3_._peg_._1932) | -
rxn05192_c: Crotono-betaine ABC transport | H2O [cytosol] + ATP [cytosol] + crotonobetaine [extracellular] → ADP [cytosol] + Phosphate [cytosol] + H+ [cytosol] + crotonobetaine [cytosol] | several | - | (1457395_._3_._peg_._601 or 1457395_._3_._peg_._861) and (1457395_._3_._peg_._602 or 1457395_._3_._peg_._861) and (1457395_._3_._peg_._603 or 1457395_._3_._peg_._862) | -
rxn05656_c: sulfoacetate transport via ABC system | H2O [cytosol] + ATP [cytosol] + Sulfoacetate [extracellular] → ADP [cytosol] + Phosphate [cytosol] + H+ [cytosol] + Sulfoacetate [cytosol] | several | - | 1457395_._3_._peg_._347 | -
rxn05538_c: Dipeptide transport via ABC system (gly-pro-L) | H2O [cytosol] + ATP [cytosol] + gly-pro-L [extracellular] → ADP [cytosol] + Phosphate [cytosol] + H+ [cytosol] + gly-pro-L [cytosol] | several | 3.A.1.5.- | (1457395_._3_._peg_._1598 or 1457395_._3_._peg_._1740 or 1457395_._3_._peg_._514) or (1457395_._3_._peg_._1596 or 1457395_._3_._peg_._1737 or 1457395_._3_._peg_._516) or (1457395_._3_._peg_._1599 or 1457395_._3_._peg_._1739 or 1457395_._3_._peg_._515) or (1457395_._3_._peg_._1332 or 1457395_._3_._peg_._1595 or 1457395_._3_._peg_._1666 or 1457395_._3_._peg_._171 or 1457395_._3_._peg_._2431 or 1457395_._3_._peg_._518) | -
rxn10174_c: maltohexaose transport via ABC system | H2O [cytosol] + ATP [cytosol] + Maltohexaose [extracellular] → ADP [cytosol] + Phosphate [cytosol] + H+ [cytosol] + Maltohexaose [cytosol] | several | - | 1457395_._3_._peg_._2785 | -
rxn12849_c: Gly-Leu ABC transporters | H2O [cytosol] + ATP [cytosol] + Gly-Leu [extracellular] → ADP [cytosol] + Phosphate [cytosol] + H+ [cytosol] + Gly-Leu [cytosol] | several | 3.A.1.5.- | (1457395_._3_._peg_._1598 or 1457395_._3_._peg_._1740 or 1457395_._3_._peg_._514) or (1457395_._3_._peg_._1596 or 1457395_._3_._peg_._1737 or 1457395_._3_._peg_._516) or (1457395_._3_._peg_._1599 or 1457395_._3_._peg_._1739 or 1457395_._3_._peg_._515) or (1457395_._3_._peg_._1332 or 1457395_._3_._peg_._1595 or 1457395_._3_._peg_._1666 or 1457395_._3_._peg_._171 or 1457395_._3_._peg_._2431 or 1457395_._3_._peg_._518) | -
rxn05149_c: ABC-type manganese permease complex | H2O [cytosol] + ATP [cytosol] + Mn2+ [extracellular] → ADP [cytosol] + Phosphate [cytosol] + Mn2+ [cytosol] + H+ [cytosol] | several | 3.6.3.35, 3.A.1.15.-, 7.2.2.c | 1457395_._3_._peg_._327 and 1457395_._3_._peg_._328 and 1457395_._3_._peg_._329 | -
rxn05468_c: O2 transport via diffusion | O2 [extracellular] ⇌ O2 [cytosol] | several | - | - | -
rxn05534_c: Dipeptide transport via ABC system (gly-glu) | H2O [cytosol] + ATP [cytosol] + gly-glu-L [extracellular] → ADP [cytosol] + Phosphate [cytosol] + H+ [cytosol] + gly-glu-L [cytosol] | several | - | (1457395_._3_._peg_._1598 or 1457395_._3_._peg_._1740 or 1457395_._3_._peg_._514) or (1457395_._3_._peg_._1596 or 1457395_._3_._peg_._1737 or 1457395_._3_._peg_._516) or (1457395_._3_._peg_._1599 or 1457395_._3_._peg_._1739 or 1457395_._3_._peg_._515) or (1457395_._3_._peg_._1332 or 1457395_._3_._peg_._1595 or 1457395_._3_._peg_._1666 or 1457395_._3_._peg_._171 or 1457395_._3_._peg_._2431 or 1457395_._3_._peg_._518) | -
rxn05621_c: methanesulfonate transport via ABC system | H2O [cytosol] + ATP [cytosol] + methanesulfonate [extracellular] → ADP [cytosol] + Phosphate [cytosol] + H+ [cytosol] + methanesulfonate [cytosol] | several | - | 1457395_._3_._peg_._347 | -
rxn05540_c: oligopeptide-transporting ATPase | H2O [cytosol] + ATP [cytosol] + Ala-Gln [extracellular] → ADP [cytosol] + Phosphate [cytosol] + H+ [cytosol] + Ala-Gln [cytosol] | several | 3.6.3.23, 3.A.1.5.- | (1457395_._3_._peg_._1598 or 1457395_._3_._peg_._1740 or 1457395_._3_._peg_._514) or (1457395_._3_._peg_._1596 or 1457395_._3_._peg_._1737 or 1457395_._3_._peg_._516) or (1457395_._3_._peg_._1599 or 1457395_._3_._peg_._1739 or 1457395_._3_._peg_._515) or (1457395_._3_._peg_._1332 or 1457395_._3_._peg_._1595 or 1457395_._3_._peg_._1666 or 1457395_._3_._peg_._171 or 1457395_._3_._peg_._2431 or 1457395_._3_._peg_._518) | -
rxn05197_c: Uracil permease | H+ [extracellular] + Uracil [extracellular] ⇌ H+ [cytosol] + Uracil [cytosol] | several | 2.A.40.-.- | 1457395_._3_._peg_._810 | -
rxn05155_c: ATP phosphohydrolase (polar-amino-acid-importing) | H2O [cytosol] + ATP [cytosol] + L-Glutamine [extracellular] → ADP [cytosol] + Phosphate [cytosol] + L-Glutamine [cytosol] + H+ [cytosol] | several | 3.6.3.21, 7.4.2.1 | 1457395_._3_._peg_._2507 or 1457395_._3_._peg_._2695 | -
rxn05536_c: Dipeptide transport via ABC system (met-ala) | H2O [cytosol] + ATP [cytosol] + met-L-ala-L [extracellular] → ADP [cytosol] + Phosphate [cytosol] + H+ [cytosol] + met-L-ala-L [cytosol] | several | 3.A.1.5.- | (1457395_._3_._peg_._1598 or 1457395_._3_._peg_._1740 or 1457395_._3_._peg_._514) or (1457395_._3_._peg_._1596 or 1457395_._3_._peg_._1737 or 1457395_._3_._peg_._516) or (1457395_._3_._peg_._1599 or 1457395_._3_._peg_._1739 or 1457395_._3_._peg_._515) or (1457395_._3_._peg_._1332 or 1457395_._3_._peg_._1595 or 1457395_._3_._peg_._1666 or 1457395_._3_._peg_._171 or 1457395_._3_._peg_._2431 or 1457395_._3_._peg_._518) | -
rxn05546_c: Dipeptide transport via ABC system (gly-asn) | H2O [cytosol] + ATP [cytosol] + gly-asn-L [extracellular] → ADP [cytosol] + Phosphate [cytosol] + H+ [cytosol] + gly-asn-L [cytosol] | several | 3.A.1.5.- | (1457395_._3_._peg_._1598 or 1457395_._3_._peg_._1740 or 1457395_._3_._peg_._514) or (1457395_._3_._peg_._1596 or 1457395_._3_._peg_._1737 or 1457395_._3_._peg_._516) or (1457395_._3_._peg_._1599 or 1457395_._3_._peg_._1739 or 1457395_._3_._peg_._515) or (1457395_._3_._peg_._1332 or 1457395_._3_._peg_._1595 or 1457395_._3_._peg_._1666 or 1457395_._3_._peg_._171 or 1457395_._3_._peg_._2431 or 1457395_._3_._peg_._518) | -
rxn05206_c: Potassium uptake | K+ [extracellular] ⇌ K+ [cytosol] | several | 1.A.1.-.- | 1457395_._3_._peg_._1540 | -
rxn05543_c: oligopeptide-transporting ATPase | H2O [cytosol] + ATP [cytosol] + Ala-His [extracellular] → ADP [cytosol] + Phosphate [cytosol] + H+ [cytosol] + Ala-His [cytosol] | several | 3.6.3.23, 3.A.1.5.- | (1457395_._3_._peg_._1598 or 1457395_._3_._peg_._1740 or 1457395_._3_._peg_._514) or (1457395_._3_._peg_._1596 or 1457395_._3_._peg_._1737 or 1457395_._3_._peg_._516) or (1457395_._3_._peg_._1599 or 1457395_._3_._peg_._1739 or 1457395_._3_._peg_._515) or (1457395_._3_._peg_._1332 or 1457395_._3_._peg_._1595 or 1457395_._3_._peg_._1666 or 1457395_._3_._peg_._171 or 1457395_._3_._peg_._2431 or 1457395_._3_._peg_._518) | -
rxn05177_c: thiamine transport via ABC system | H2O [cytosol] + ATP [cytosol] + Thiamin [extracellular] → ADP [cytosol] + Phosphate [cytosol] + H+ [cytosol] + Thiamin [cytosol] | several | 7.6.2.p | 1457395_._3_._peg_._2438 and 1457395_._3_._peg_._2439 | -
rxn05593_c: Myo-inositol transporter 1 | H+ [extracellular] + L-Inositol [extracellular] ⇌ H+ [cytosol] + L-Inositol [cytosol] | several | - | 1457395_._3_._peg_._1207 or 1457395_._3_._peg_._1901 | -
rxn05467_c: CO2 transporter via diffusion | CO2 [extracellular] ⇌ CO2 [cytosol] | several | - | - | -
rxn10473_c: chlorideion transport out via diffusion | Cl- [extracellular] → Cl- [cytosol] | several | - | - | -
rxn05663_c: L-tryptophan transport in via proton symport | L-Tryptophan [extracellular] + H+ [extracellular] → L-Tryptophan [cytosol] + H+ [cytosol] | several | 2.A.3.1.- | - | -
rxn05148_c: Heme transport via ABC system | H2O [cytosol] + ATP [cytosol] + Heme [extracellular] → ADP [cytosol] + Phosphate [cytosol] + Heme [cytosol] + H+ [cytosol] | several | - | - | -
rxn05514_c: calcium transport in/out via proton antiporter | Ca2+ [extracellular] + H+ [cytosol] → Ca2+ [cytosol] + H+ [extracellular] | several | 2.A.19.-.- | - | -
rxn05154_c: ATP phosphohydrolase (polar-amino-acid-importing) | H2O [cytosol] + ATP [cytosol] + L-Arginine [extracellular] → ADP [cytosol] + Phosphate [cytosol] + L-Arginine [cytosol] + H+ [cytosol] | several | 3.6.3.21, 3.A.1.3.- | - | -
rxn05168_c: nonpolar-amino-acid-transporting ATPase | H2O [cytosol] + ATP [cytosol] + L-Valine [extracellular] → ADP [cytosol] + Phosphate [cytosol] + H+ [cytosol] + L-Valine [cytosol] | several | 3.6.3.22 | - | -
rxn10161_c: Octadecanoate transport via proton symport | H+ [extracellular] + ocdca [extracellular] → H+ [cytosol] + ocdca [cytosol] | several | - | - | -
rxn05255_c: folate transport via proton simport | H+ [extracellular] + Folate [extracellular] → H+ [cytosol] + Folate [cytosol] | several | - | - | -
rxn05651_c: sulfate transport in via proton symport | Sulfate [extracellular] + H+ [extracellular] → Sulfate [cytosol] + H+ [cytosol] | several | 2.A.53.-.- | - | -
rxn05175_c: spermidine transport via ABC system | H2O [cytosol] + ATP [cytosol] + Spermidine [extracellular] → ADP [cytosol] + Phosphate [cytosol] + H+ [cytosol] + Spermidine [cytosol] | several | 3.6.3.31 | - | -
rxn12664_c: Menaquinone transport | Menaquinone 7 [extracellular] → Menaquinone 7 [cytosol] | several | - | - | -
rxn05179_c: nonpolar-amino-acid-transporting ATPase | H2O [cytosol] + ATP [cytosol] + L-Isoleucine [extracellular] → ADP [cytosol] + Phosphate [cytosol] + H+ [cytosol] + L-Isoleucine [cytosol] | several | 3.6.3.22 | - | -
rxn10181_c: NMN permease | Nicotinamide ribonucleotide [extracellular] → Nicotinamide ribonucleotide [cytosol] | several | - | - | -
rxn10180_c: Pantothenate sodium symporter | PAN [extracellular] + Na+ [extracellular] → PAN [cytosol] + Na+ [cytosol] | several | - | - | -
rxn10481_c: Copper transport via ABC system | H2O [cytosol] + ATP [cytosol] + Cu2+ [extracellular] → ADP [cytosol] + Phosphate [cytosol] + Cu2+ [cytosol] + H+ [cytosol] | several | - | 1457395_._3_._peg_._1224 or 1457395_._3_._peg_._622 | -
rxn05528_c: Copper-transporting ATPase | H2O [cytosol] + ATP [cytosol] + Cu2+ [cytosol] → ADP [cytosol] + Phosphate [cytosol] + Cu2+ [extracellular] + H+ [cytosol] | several | 3.6.3.-, 3.6.3.4, 3.A.3.-.- | 1457395_._3_._peg_._1224 or 1457395_._3_._peg_._622 | -
rxn10571_c: Mg2+-importing ATPase | H2O [cytosol] + ATP [cytosol] + Mg [extracellular] → ADP [cytosol] + Phosphate [cytosol] + H+ [cytosol] + Mg [cytosol] | several | 3.6.3.2, 7.2.2.m | - | -
rxn05616_c: magnesium transport in/out via permease (no H+) | Mg [cytosol] ⇌ Mg [extracellular] | several | 1.A.35.-.- | 1457395_._3_._peg_._1007 or 1457395_._3_._peg_._490 | -

Genes: 1457395_._3_._peg_._1093, 1457395_._3_._peg_._1931, 1457395_._3_._peg_._1932, 1457395_._3_._peg_._141, 1457395_._3_._peg_._143, 1457395_._3_._peg_._1967, 1457395_._3_._peg_._2813, 1457395_._3_._peg_._145, 1457395_._3_._peg_._1224, 1457395_._3_._peg_._622, 1457395_._3_._peg_._1825, 1457395_._3_._peg_._1598, 1457395_._3_._peg_._1740, 1457395_._3_._peg_._514, 1457395_._3_._peg_._1596, 1457395_._3_._peg_._1737, 1457395_._3_._peg_._516, 1457395_._3_._peg_._1599, 1457395_._3_._peg_._1739, 1457395_._3_._peg_._515, 1457395_._3_._peg_._1332, 1457395_._3_._peg_._1595, 1457395_._3_._peg_._1666, 1457395_._3_._peg_._171, 1457395_._3_._peg_._2431, 1457395_._3_._peg_._518, 1457395_._3_._peg_._10, 1457395_._3_._peg_._2555, 1457395_._3_._peg_._1204, 1457395_._3_._peg_._1205, 1457395_._3_._peg_._1436, 1457395_._3_._peg_._1303, 1457395_._3_._peg_._1301, 1457395_._3_._peg_._1302, 1457395_._3_._peg_._1981, 1457395_._3_._peg_._1983, 1457395_._3_._peg_._1882, 1457395_._3_._peg_._394, 1457395_._3_._peg_._347, 1457395_._3_._peg_._2588, 1457395_._3_._peg_._2152, 1457395_._3_._peg_._1039, 1457395_._3_._peg_._2097, 1457395_._3_._peg_._1042, 1457395_._3_._peg_._1043, 1457395_._3_._peg_._1040, 1457395_._3_._peg_._1041, 1457395_._3_._peg_._1092, 1457395_._3_._peg_._680, 1457395_._3_._peg_._1874, 1457395_._3_._peg_._556, 1457395_._3_._peg_._557, 1457395_._3_._peg_._2582, 1457395_._3_._peg_._1287, 1457395_._3_._peg_._2348, 1457395_._3_._peg_._2349, 1457395_._3_._peg_._2416, 1457395_._3_._peg_._1695, 1457395_._3_._peg_._2011, 1457395_._3_._peg_._601, 1457395_._3_._peg_._861, 1457395_._3_._peg_._602, 1457395_._3_._peg_._603, 1457395_._3_._peg_._862, 1457395_._3_._peg_._413, 1457395_._3_._peg_._416, 1457395_._3_._peg_._25, 1457395_._3_._peg_._1460, 1457395_._3_._peg_._2785, 1457395_._3_._peg_._2167, 1457395_._3_._peg_._2169, 1457395_._3_._peg_._1370, 1457395_._3_._peg_._1372, 1457395_._3_._peg_._2199, 1457395_._3_._peg_._1371, 1457395_._3_._peg_._1790, 1457395_._3_._peg_._2477, 1457395_._3_._peg_._1490, 1457395_._3_._peg_._2728, 1457395_._3_._peg_._379, 1457395_._3_._peg_._2280, 1457395_._3_._peg_._318, 1457395_._3_._peg_._1007, 1457395_._3_._peg_._490, 1457395_._3_._peg_._365, 1457395_._3_._peg_._327, 1457395_._3_._peg_._328, 1457395_._3_._peg_._329, 1457395_._3_._peg_._810, 1457395_._3_._peg_._2507, 1457395_._3_._peg_._2695, 1457395_._3_._peg_._1540, 1457395_._3_._peg_._2438, 1457395_._3_._peg_._2439, 1457395_._3_._peg_._1354, 1457395_._3_._peg_._1706, 1457395_._3_._peg_._529, 1457395_._3_._peg_._1357, 1457395_._3_._peg_._1708, 1457395_._3_._peg_._2345, 1457395_._3_._peg_._525, 1457395_._3_._peg_._1135, 1457395_._3_._peg_._1356, 1457395_._3_._peg_._1709, 1457395_._3_._peg_._2344, 1457395_._3_._peg_._1207, 1457395_._3_._peg_._1901